A KEGG organism pathway
Organism: Candidatus Liberibacter asiaticus Ishi-1 (Prokaryotes > Bacteria > Alphaproteobacteria > Liberibacter)
The steps and any description are KEGG's general ones. This genome's genes are matched to them by orthology.
Only part of this genome's gene assignments is listed here.

## Reaction sequence 1
(1) Acetyl-CoA + Oxaloacetate <=> Citrate. Citrate + CoA <=> Acetyl-CoA + H2O + Oxaloacetate (R00351, EC 2.3.3.1). Catalysed by citrate synthase: gltA (CGUJ_01200).
(2) Citrate => Isocitrate. Citrate <=> cis-Aconitate + H2O (R01325, EC 4.2.1.3). Catalysed by aconitate hydratase: acnA (CGUJ_01680). Then: Isocitrate <=> cis-Aconitate + H2O (R01900, EC 4.2.1.3). Catalysed by aconitate hydratase: acnA. Alternatively: Citrate <=> Isocitrate (R01324, EC 4.2.1.3). Catalysed by aconitate hydratase: acnA.
(3) Isocitrate => 2-Oxoglutarate. Isocitrate + NADP+ <=> Oxalosuccinate + NADPH + H+ (R01899, EC 1.1.1.42). Catalysed by isocitrate dehydrogenase: CGUJ_04005. Then: Oxalosuccinate <=> 2-Oxoglutarate + CO2 (R00268, EC 1.1.1.42). Catalysed by isocitrate dehydrogenase: CGUJ_04005. Alternatively: Isocitrate + NADP+ <=> 2-Oxoglutarate + CO2 + NADPH + H+ (R00267, EC 1.1.1.42). Catalysed by isocitrate dehydrogenase: CGUJ_04005.
(4) 2-Oxoglutarate + Enzyme N6-(lipoyl)lysine => [Dihydrolipoyllysine-residue succinyltransferase] S-succinyldihydrolipoyllysine. 2-Oxoglutarate + Thiamin diphosphate <=> 3-Carboxy-1-hydroxypropyl-ThPP + CO2 (R00621, EC 1.2.4.2). Catalysed by 2-oxoglutarate dehydrogenase E1 component: kgd (CGUJ_04765). Then: 3-Carboxy-1-hydroxypropyl-ThPP + Enzyme N6-(lipoyl)lysine <=> [Dihydrolipoyllysine-residue succinyltransferase] S-succinyldihydrolipoyllysine + Thiamin diphosphate (R03316, EC 1.2.4.2). Catalysed by 2-oxoglutarate dehydrogenase E1 component: kgd. Alternatively: 2-Oxoglutarate + Enzyme N6-(lipoyl)lysine <=> [Dihydrolipoyllysine-residue succinyltransferase] S-succinyldihydrolipoyllysine + CO2 (R01700, EC 1.2.4.2). Catalysed by 2-oxoglutarate dehydrogenase E1 component: kgd.
(5) [Dihydrolipoyllysine-residue succinyltransferase] S-succinyldihydrolipoyllysine => Succinyl-CoA + Enzyme N6-(dihydrolipoyl)lysine. Succinyl-CoA + Enzyme N6-(dihydrolipoyl)lysine <=> CoA + [Dihydrolipoyllysine-residue succinyltransferase] S-succinyldihydrolipoyllysine (R02570, EC 2.3.1.61). Catalysed by 2-oxoglutarate dehydrogenase E2 component (dihydrolipoamide succinyltransferase): sucB (CGUJ_04770).
(6) Enzyme N6-(dihydrolipoyl)lysine => Enzyme N6-(lipoyl)lysine. Enzyme N6-(dihydrolipoyl)lysine + NAD+ <=> Enzyme N6-(lipoyl)lysine + NADH + H+ (R07618, EC 1.8.1.4). Catalysed by dihydrolipoyl dehydrogenase: lpdA (CGUJ_02810), lpdA (CGUJ_04775).
(7) Succinyl-CoA <=> Succinate. ATP + Succinate + CoA <=> ADP + Orthophosphate + Succinyl-CoA (R00405, EC 6.2.1.5). Catalysed by succinyl-CoA synthetase alpha subunit: sucD (CGUJ_04760); succinyl-CoA synthetase beta subunit: sucC (CGUJ_04755).
(8) Succinate <=> Fumarate. Quinone + Succinate <=> Hydroquinone + Fumarate (R02164, EC 1.3.5.1). Catalysed by succinate dehydrogenase flavoprotein subunit: sdhA (CGUJ_04725); succinate dehydrogenase iron-sulfur subunit: sdhB (CGUJ_04730); succinate dehydrogenase cytochrome b subunit: sdhC (CGUJ_04715); succinate dehydrogenase membrane anchor subunit: sdhD (CGUJ_04720).
(9) Fumarate <=> (S)-Malate. (S)-Malate <=> Fumarate + H2O (R01082, EC 4.2.1.2). Catalysed by fumarate hydratase, class II: CGUJ_00375.
(10) (S)-Malate <=> Oxaloacetate. (S)-Malate + NAD+ <=> Oxaloacetate + NADH + H+ (R00342, EC 1.1.1.37). Catalysed by malate dehydrogenase: mdh (CGUJ_04750).

## Reaction sequence 2
(1) Glycerone phosphate <=> D-Glyceraldehyde 3-phosphate. D-Glyceraldehyde 3-phosphate <=> Glycerone phosphate (R01015, EC 5.3.1.1). Catalysed by triosephosphate isomerase (TIM): CGUJ_00410.
(2) D-Glyceraldehyde 3-phosphate <=> 3-Phospho-D-glyceroyl phosphate. D-Glyceraldehyde 3-phosphate + Orthophosphate + NAD+ <=> 3-Phospho-D-glyceroyl phosphate + NADH + H+ (R01061, EC 1.2.1.12). Catalysed by glyceraldehyde 3-phosphate dehydrogenase (phosphorylating): CGUJ_02705.
(3) 3-Phospho-D-glyceroyl phosphate <=> 3-Phospho-D-glycerate. ATP + 3-Phospho-D-glycerate <=> ADP + 3-Phospho-D-glyceroyl phosphate (R01512, EC 2.7.2.3). Catalysed by phosphoglycerate kinase: pgk (CGUJ_02700).
(4) 3-Phospho-D-glycerate <=> 2-Phospho-D-glycerate. 2-Phospho-D-glycerate <=> 3-Phospho-D-glycerate (R01518, EC 5.4.2.11). Catalysed by 2,3-bisphosphoglycerate-dependent phosphoglycerate mutase: CGUJ_00815.
(5) 2-Phospho-D-glycerate <=> Phosphoenolpyruvate. 2-Phospho-D-glycerate <=> Phosphoenolpyruvate + H2O (R00658, EC 4.2.1.11). Catalysed by enolase 1/2/3: eno (CGUJ_02785).
(6) Phosphoenolpyruvate => Pyruvate. ATP + Pyruvate <=> ADP + Phosphoenolpyruvate (R00200, EC 2.7.1.40). Catalysed by pyruvate kinase: pykA (CGUJ_01635).

## Reaction sequence 3
(1) beta-D-Glucose 6-phosphate => D-Glucono-1,5-lactone 6-phosphate. beta-D-Glucose 6-phosphate + NADP+ <=> D-Glucono-1,5-lactone 6-phosphate + NADPH + H+ (R02736, EC 1.1.1.363, 1.1.1.49). Catalysed by glucose-6-phosphate 1-dehydrogenase: CGUJ_01955. Alternatively: beta-D-Glucose 6-phosphate + NAD+ <=> D-Glucono-1,5-lactone 6-phosphate + NADH + H+ (R10907, EC 1.1.1.363). Catalysed by glucose-6-phosphate 1-dehydrogenase: CGUJ_01955.
(2) D-Glucono-1,5-lactone 6-phosphate => 6-Phospho-D-gluconate. D-Glucono-1,5-lactone 6-phosphate + H2O <=> 6-Phospho-D-gluconate (R02035, EC 3.1.1.31). Catalysed by 6-phosphogluconolactonase: CGUJ_01960.
(3) 6-Phospho-D-gluconate => D-Ribulose 5-phosphate. 6-Phospho-D-gluconate + NADP+ <=> D-Ribulose 5-phosphate + CO2 + NADPH + H+ (R01528, EC 1.1.1.44). Catalysed by 6-phosphogluconate dehydrogenase: gnd (CGUJ_03015). Alternatively: 6-Phospho-D-gluconate + NAD+ <=> D-Ribulose 5-phosphate + CO2 + NADH + H+ (R10221, EC 1.1.1.343). Catalysed by 6-phosphogluconate dehydrogenase: gnd.

## Reaction sequence 4 (genes listed for only part of it)
(1) beta-D-Glucose 6-phosphate => D-Glucono-1,5-lactone 6-phosphate. Reaction R02736 (CGUJ_01955), as in step 1 of reaction sequence 3. Alternatively: Reaction R10907 (CGUJ_01955), as in step 1 of reaction sequence 3.
(2) D-Glucono-1,5-lactone 6-phosphate => 6-Phospho-D-gluconate. Reaction R02035 (CGUJ_01960), as in step 2 of reaction sequence 3.
(3) 6-Phospho-D-gluconate => D-Ribulose 5-phosphate. Reaction R01528 (gnd), as in step 3 of reaction sequence 3. Alternatively: Reaction R10221 (gnd), as in step 3 of reaction sequence 3.
(4) D-Ribulose 5-phosphate <=> D-Xylulose 5-phosphate (R01529, EC 5.1.3.1). Catalysed by ribulose-phosphate 3-epimerase: CGUJ_04380.
(5) From the product of step 3: D-Ribulose 5-phosphate <=> D-Ribose 5-phosphate. D-Ribose 5-phosphate <=> D-Ribulose 5-phosphate (R01056, EC 5.3.1.6). Catalysed by ribose 5-phosphate isomerase A: rpiA (CGUJ_04780).
(6) D-Ribose 5-phosphate + D-Xylulose 5-phosphate <=> Sedoheptulose 7-phosphate + D-Glyceraldehyde 3-phosphate. Sedoheptulose 7-phosphate + D-Glyceraldehyde 3-phosphate <=> D-Ribose 5-phosphate + D-Xylulose 5-phosphate (R01641, EC 2.2.1.1). Catalysed by transketolase: CGUJ_02709, tkt (CGUJ_02710).
(7) Sedoheptulose 7-phosphate + D-Glyceraldehyde 3-phosphate <=> D-Erythrose 4-phosphate + D-Fructose 6-phosphate. Reaction R08575.
(8) D-Erythrose 4-phosphate + D-Xylulose 5-phosphate <=> D-Fructose 6-phosphate + D-Glyceraldehyde 3-phosphate. D-Fructose 6-phosphate + D-Glyceraldehyde 3-phosphate <=> D-Erythrose 4-phosphate + D-Xylulose 5-phosphate (R01067, EC 2.2.1.1). Catalysed by transketolase: CGUJ_02709, tkt.
(9) D-Fructose 6-phosphate <=> alpha-D-Glucose 6-phosphate. Reaction R13199.
(10) alpha-D-Glucose 6-phosphate => beta-D-Glucose 6-phosphate. Reaction R02739.

## Reaction sequence 5 (genes listed for only part of it)
(1) CO2 + D-Ribulose 1,5-bisphosphate => 3-Phospho-D-glycerate. Reaction R00024.
(2) 3-Phospho-D-glycerate <=> 3-Phospho-D-glyceroyl phosphate. Reaction R01512 (pgk), as in step 3 of reaction sequence 2.
(3) 3-Phospho-D-glyceroyl phosphate <=> D-Glyceraldehyde 3-phosphate. Reaction R01061 (CGUJ_02705), as in step 2 of reaction sequence 2.
(4) D-Glyceraldehyde 3-phosphate <=> Glycerone phosphate. Reaction R01015 (CGUJ_00410), as in step 1 of reaction sequence 2.
(5) D-Glyceraldehyde 3-phosphate + Glycerone phosphate <=> D-Fructose 1,6-bisphosphate. D-Fructose 1,6-bisphosphate <=> Glycerone phosphate + D-Glyceraldehyde 3-phosphate (R01068, EC 4.1.2.13). Catalysed by fructose-bisphosphate aldolase, class I: CGUJ_02695.
(6) D-Fructose 1,6-bisphosphate => D-Fructose 6-phosphate. Reaction R00762.
(7) D-Fructose 6-phosphate + D-Glyceraldehyde 3-phosphate <=> D-Erythrose 4-phosphate + D-Xylulose 5-phosphate. Reaction R01067 (CGUJ_02709, tkt), as in step 8 of reaction sequence 4.
(8) D-Erythrose 4-phosphate + Glycerone phosphate => Sedoheptulose 1,7-bisphosphate. Sedoheptulose 1,7-bisphosphate <=> Glycerone phosphate + D-Erythrose 4-phosphate (R01829, EC 4.1.2.13). Catalysed by fructose-bisphosphate aldolase, class I: CGUJ_02695.
(9) From the product of step 7: D-Erythrose 4-phosphate + D-Fructose 6-phosphate <=> Sedoheptulose 7-phosphate + D-Glyceraldehyde 3-phosphate. Reaction R08575.
(10) From the product of step 8: Sedoheptulose 1,7-bisphosphate => Sedoheptulose 7-phosphate. Reaction R01845.
(11) Sedoheptulose 7-phosphate + D-Glyceraldehyde 3-phosphate <=> D-Ribose 5-phosphate + D-Xylulose 5-phosphate. Reaction R01641 (CGUJ_02709, tkt), as in step 6 of reaction sequence 4.
(12) D-Ribose 5-phosphate <=> D-Ribulose 5-phosphate. Reaction R01056 (rpiA), as in step 5 of reaction sequence 4.
(13) From the product of step 11: D-Xylulose 5-phosphate <=> D-Ribulose 5-phosphate. Reaction R01529 (CGUJ_04380), as in step 4 of reaction sequence 4.
(14) D-Ribulose 5-phosphate => D-Ribulose 1,5-bisphosphate. Reaction R01523.

## Reaction sequence 6 (genes listed for only part of it)
(1) 3-Phospho-D-glycerate => 3-Phosphonooxypyruvate. Reaction R01513.
(2) 3-Phosphonooxypyruvate => O-Phospho-L-serine. O-Phospho-L-serine + 2-Oxoglutarate <=> 3-Phosphonooxypyruvate + L-Glutamate (R04173, EC 2.6.1.52). Catalysed by phosphoserine aminotransferase: CGUJ_00180.
(3) O-Phospho-L-serine => L-Serine. O-Phospho-L-serine + H2O <=> L-Serine + Orthophosphate (R00582, EC 3.1.3.3). Catalysed by phosphoserine phosphatase: CGUJ_04295.

## Further reactions
  Acetyl-CoA => Malonyl-CoA. ATP + Acetyl-CoA + HCO3- <=> ADP + Orthophosphate + Malonyl-CoA (R00742, EC 6.4.1.2). Catalysed by acetyl-CoA carboxylase, biotin carboxylase subunit: CGUJ_00765; acetyl-CoA carboxylase carboxyl transferase subunit alpha: accA (CGUJ_02375); acetyl-CoA carboxylase carboxyl transferase subunit beta: accD (CGUJ_03555); acetyl-CoA carboxylase biotin carboxyl carrier protein: accB (CGUJ_00760).
  alpha-D-Glucose => alpha-D-Glucose 6-phosphate. ATP + alpha-D-Glucose <=> ADP + alpha-D-Glucose 6-phosphate (R01786, EC 2.7.1.2). Catalysed by glucokinase: glk (CGUJ_00825).
  Glycine => L-Serine. 5,10-Methylenetetrahydrofolate + Glycine + H2O <=> Tetrahydrofolate + L-Serine (R00945, EC 2.1.2.1). Catalysed by glycine hydroxymethyltransferase: glyA (CGUJ_01170).
  Glycine => Ammonia. Glycine + Tetrahydrofolate + NAD+ <=> 5,10-Methylenetetrahydrofolate + Ammonia + CO2 + NADH + H+ (R01221, EC 1.4.1.27). Catalysed by dihydrolipoyl dehydrogenase: lpdA.
  10-Formyltetrahydrofolate => 5,10-Methenyltetrahydrofolate. 5,10-Methenyltetrahydrofolate + H2O <=> 10-Formyltetrahydrofolate + H+ (R01655, EC 3.5.4.9). Catalysed by methylenetetrahydrofolate dehydrogenase (NADP+) / methenyltetrahydrofolate cyclohydrolase: folD (CGUJ_01965).
  5,10-Methenyltetrahydrofolate => 5,10-Methylenetetrahydrofolate. 5,10-Methylenetetrahydrofolate + NADP+ <=> 5,10-Methenyltetrahydrofolate + NADPH (R01220, EC 1.5.1.5). Catalysed by methylenetetrahydrofolate dehydrogenase (NADP+) / methenyltetrahydrofolate cyclohydrolase: folD.
  Oxaloacetate => Phosphoenolpyruvate. ATP + Oxaloacetate <=> ADP + Phosphoenolpyruvate + CO2 (R00341, EC 4.1.1.49). Catalysed by phosphoenolpyruvate carboxykinase (ATP): pckA (CGUJ_03595).
  (S)-Malate <=> Pyruvate + CO2. (S)-Malate + NADP+ <=> Pyruvate + CO2 + NADPH + H+ (R00216, EC 1.1.1.40). Catalysed by malate dehydrogenase (oxaloacetate-decarboxylating)(NADP+): CGUJ_00081.
  Dihydrolipoylprotein => Lipoylprotein. Dihydrolipoylprotein + NAD+ <=> Lipoylprotein + NADH + H+ (R03815, EC 1.8.1.4). Catalysed by dihydrolipoyl dehydrogenase: lpdA.
  D-Ribose 5-phosphate <=> 5-Phospho-alpha-D-ribose 1-diphosphate. ATP + D-Ribose 5-phosphate <=> AMP + 5-Phospho-alpha-D-ribose 1-diphosphate (R01049, EC 2.7.6.1). Catalysed by ribose-phosphate pyrophosphokinase: CGUJ_01470.
  (Z)-But-2-ene-1,2,3-tricarboxylate <=> (2S,3R)-3-Hydroxybutane-1,2,3-tricarboxylate. (2S,3R)-3-Hydroxybutane-1,2,3-tricarboxylate <=> (Z)-But-2-ene-1,2,3-tricarboxylate + H2O (R04425, EC 4.2.1.99). Catalysed by aconitate hydratase A / 2-methylisocitrate dehydratase: acnA.
  Pyruvate => Acetyl-CoA. Pyruvate + CoA + NAD+ <=> Acetyl-CoA + CO2 + NADH + H+ (R00209, EC 1.2.1.104). Catalysed by pyruvate dehydrogenase E1 component subunit alpha: CGUJ_02795; pyruvate dehydrogenase E1 component subunit beta: CGUJ_02800; dihydrolipoyl dehydrogenase: lpdA; pyruvate dehydrogenase E2 component (dihydrolipoyllysine-residue acetyltransferase): CGUJ_02805.
  2-Oxoglutarate => Succinyl-CoA. 2-Oxoglutarate + CoA + NAD+ <=> Succinyl-CoA + CO2 + NADH + H+ (R08549, EC 1.2.1.105). Catalysed by 2-oxoglutarate dehydrogenase E1 component: kgd; dihydrolipoyl dehydrogenase: lpdA; 2-oxoglutarate dehydrogenase E2 component (dihydrolipoamide succinyltransferase): sucB.

Name of this pathway: Carbon metabolism - Candidatus Liberibacter asiaticus Ishi-1
KEGG pathway lat01200
Class: Pathway map

Carbon metabolism is the most basic aspect of life. This map presents an overall view of central carbon metabolism, where the number of carbons is shown for each compound denoted by a circle, excluding a cofactor (CoA, CoM, THF, or THMPT) that is replaced by an asterisk. The map contains carbon utilization pathways of glycolysis (map00010), pentose phosphate pathway (map00030), and citrate cycle (map00020), and six known carbon fixation pathways (map00710 and map00720) as well as some pathways of methane metabolism (map00680). The six carbon fixation pathways are: (1) reductive pentose phosphate cycle (Calvin cycle) in plants and cyanobacteria that perform oxygenic photosynthesis, (2) reductive citrate cycle in photosynthetic green sulfur bacteria and some chemolithoautotrophs, (3) 3-hydroxypropionate bi-cycle in photosynthetic green nonsulfur bacteria, two variants of 4-hydroxybutyrate pathways in Crenarchaeota called (4) hydroxypropionate-hydroxybutyrate cycle and (5) dicarboxylate-hydroxybutyrate cycle, and (6) reductive acetyl-CoA pathway in methanogenic bacteria.

## Modules complete in this genome
  Citrate cycle, first carbon oxidation, oxaloacetate => 2-oxoglutarate (M00010)
  Citrate cycle, second carbon oxidation, 2-oxoglutarate => oxaloacetate (M00011)
  Glycolysis, core module involving three-carbon compounds (M00002)
  PRPP biosynthesis, ribose-5P => PRPP (M00005)
  Pentose phosphate pathway, oxidative phase, glucose-6P => ribulose-5P (M00006)
  Citrate cycle (TCA cycle, Krebs cycle) (M00009)
  Pyruvate oxidation, pyruvate => acetyl-CoA (M00307)
